One subsystem of 1623.0 (lanl/friendlyNets), a genome-scale metabolic model of Ligilactobacillus ruminis: 12 reactions and 13 genes.
The model file names no subsystems; reactions are grouped by the subsystem or pathway that their identifiers have in BiGG, VMH, KEGG or MetaCyc, so a group may be only a fragment of its pathway.

1. Nicotinamide-D-ribonucleotide amidohydrolase, EC 3.5.1.42
   Nicotinamide ribonucleotide + H2O <=> NH3 + Nicotinate ribonucleotide  (cytosol)
   Genes: WP_003693599.1

2. Nicotinate D-ribonucleotide phosphohydrolase, EC 3.1.3.5
   Nicotinate ribonucleotide + H2O => Nicotinate D-ribonucleoside + Phosphate  (cytosol)
   Genes: WP_003693391.1 or WP_003698725.1 or WP_003698727.1

3. ATP:nicotinamide-nucleotide adenylyltransferase, EC 2.7.7.1, 2.7.7.18
   ATP + Nicotinate ribonucleotide <=> Deamido-NAD + PPi  (cytosol)
   Genes: WP_003693792.1

4. deamido-NAD+:ammonia ligase (AMP-forming), EC 6.3.1.5, 6.3.5.1
   ATP + NH3 + Deamido-NAD => NAD + PPi + AMP + 2 H+  (cytosol)
   Genes: WP_003693240.1

5. Nicotinate D-ribonucleotide:diphosphate phosphoribosyltransferase, EC 2.4.2.11
   PPi + Nicotinate ribonucleotide <=> PRPP + Niacin  (cytosol)
   Genes: WP_003697718.1

6. Nicotinate-nucleotide:pyrophosphate phosphoribosyltransferase (carboxylating), EC 2.4.2.19
   H+ + PRPP + Quinolinate => CO2 + PPi + Nicotinate ribonucleotide  (cytosol)
   Genes: WP_003697021.1 or WP_003698303.1

7. nicotinic acid mononucleotide pyrophosphorylase, EC 2.4.2.11, 6.3.4.21
   H2O + ATP + PRPP + Niacin => ADP + Phosphate + PPi + H+ + Nicotinate ribonucleotide  (cytosol)
   Genes: WP_003697718.1

8. Nicotinamide amidohydrolase, EC 3.5.1.19, 3.5.1.4
   Nicotinamide + H2O => Niacin + NH3  (cytosol)
   Genes: WP_003692935.1

9. ATP:nicotinamide-nucleotide adenylyltransferase, EC 2.7.7.1, 2.7.7.18
   ATP + Nicotinamide ribonucleotide => NAD + PPi  (cytosol)
   Genes: WP_003693792.1

10. ATP:NAD+ 2'-phosphotransferase, EC 2.7.1.23
   ATP + NAD => NADP + ADP + H+  (cytosol)
   Genes: WP_003693569.1

11. L-aspartate:oxygen oxidoreductase, EC 1.4.3.16
   O2 + L-Aspartate => H2O2 + H+ + Iminoaspartate  (cytosol)
   Genes: WP_003697020.1

12. glycerone phosphate:iminosuccinate alkyltransferase (cyclizing), EC 2.5.1.72
   Glycerone-phosphate + Iminoaspartate => Quinolinate + 2 H2O + Phosphate  (cytosol)
   Genes: WP_003692752.1

Subsystem: Nicotinate and nicotinamide metabolism